glycine biosynthesis II in an organism or community that the file does not name
Subsystem of metacyc_16_0_correct_with_REVERSE (sthiele/pyasp), a genome-scale metabolic model of an organism or community that the file does not name. It holds 3 reactions.
The model file names no subsystems; reactions are grouped by the subsystem or pathway that their identifiers have in BiGG, VMH, KEGG or MetaCyc, so a group may be only a fragment of its pathway.

reaction | equation | compartment | EC | gene rule | PMID
P-protein | a [glycine-cleavage complex H protein] N6-(lipoyl)lysine: + glycine: C2H5NO2 -> a [glycine-cleavage complex H protein] N6-(aminomethyldihydrolipoyl)lysine: + CO2: CO2 | CCO-CYTOSOL | - | - | -
S-aminomethyldihydrolipoylprotein:(6S)-tetrahydrofolate aminomethyltransferase (ammonia-forming) | a [glycine-cleavage complex H protein] N6-(aminomethyldihydrolipoyl)lysine: + tetrahydrofolate: C19H21N7O6 -> a [glycine-cleavage complex H protein] N6-(dihydrolipoyl)lysine: + 5,10-methylenetetrahydrofolate: C20H21N7O6 + ammonia: H3N | CCO-CYTOSOL | - | - | -
RXN-8629 | a [glycine-cleavage complex H protein] N6-(dihydrolipoyl)lysine: + NAD+: C21H26N7O14P2 -> a [glycine-cleavage complex H protein] N6-(lipoyl)lysine: + NADH: C21H27N7O14P2 + H+: H | CCO-CYTOSOL | - | - | -